One subsystem of bin77.mdl (vicru93/Community-scale-metabolic-modelling-in-AD), a genome-scale metabolic model of an organism or community that the file does not name: 49 reactions and 43 genes.
The model file names no subsystems; reactions are grouped by the subsystem or pathway that their identifiers have in BiGG, VMH, KEGG or MetaCyc, so a group may be only a fragment of its pathway.

reaction | equation | compartment | EC | gene rule | PMID
ATP:CMP phosphotransferase | ATP + CMP + H+ <-> ADP + CDP | cytosol | 2.7.4.25, 2.7.4.14 | bin77.fa_assembly.RAST.CDS.1903 and bin77.fa_assembly.RAST.CDS.1903_mRNA | -
2'-Deoxycytidine diphosphate:oxidized-thioredoxin 2'-oxidoreductase | CDP + trdrd -> H2O + dCDP + trdox | cytosol | 1.17.4.1 | - | -
ATP:dCMP phosphotransferase | ATP + H+ + dCMP <-> ADP + dCDP | cytosol | 2.7.4.25, 2.7.4.14 | bin77.fa_assembly.RAST.CDS.1903 and bin77.fa_assembly.RAST.CDS.1903_mRNA | -
dCTP:cytidine 5'-phosphotransferase | dCTP + Cytidine <-> CMP + H+ + dCDP | cytosol | 2.7.1.48 | (bin77.fa_assembly.RAST.CDS.993_mRNA and bin77.fa_assembly.RAST.CDS.993) or (bin77.fa_assembly.RAST.CDS.1480 and bin77.fa_assembly.RAST.CDS.1480_mRNA) | -
dCTP:uridine 5'-phosphotransferase | Uridine + dCTP <-> H+ + UMP + dCDP | cytosol | 2.7.1.48 | (bin77.fa_assembly.RAST.CDS.993_mRNA and bin77.fa_assembly.RAST.CDS.993) or (bin77.fa_assembly.RAST.CDS.1480 and bin77.fa_assembly.RAST.CDS.1480_mRNA) | -
dATP:uridine 5'-phosphotransferase | dATP + Uridine <-> H+ + UMP + dADP | cytosol | 2.7.1.48 | (bin77.fa_assembly.RAST.CDS.993_mRNA and bin77.fa_assembly.RAST.CDS.993) or (bin77.fa_assembly.RAST.CDS.1480 and bin77.fa_assembly.RAST.CDS.1480_mRNA) | -
dGTP:uridine 5'-phosphotransferase | dGTP + Uridine <-> H+ + UMP + dGDP | cytosol | 2.7.1.48 | (bin77.fa_assembly.RAST.CDS.993_mRNA and bin77.fa_assembly.RAST.CDS.993) or (bin77.fa_assembly.RAST.CDS.1480 and bin77.fa_assembly.RAST.CDS.1480_mRNA) | -
ATP:UMP phosphotransferase | ATP + H+ + UMP <-> ADP + UDP | cytosol | 2.7.4.22, 2.7.4.14, 2.7.4.4 | bin77.fa_assembly.RAST.CDS.747 | -
dUTP:uridine 5'-phosphotransferase | Uridine + dUTP <-> H+ + UMP + dUDP | cytosol | 2.7.1.48 | (bin77.fa_assembly.RAST.CDS.993_mRNA and bin77.fa_assembly.RAST.CDS.993) or (bin77.fa_assembly.RAST.CDS.1480 and bin77.fa_assembly.RAST.CDS.1480_mRNA) | -
ITP:uridine 5'-phosphotransferase | ITP + Uridine <-> H+ + IDP + UMP | cytosol | 2.7.1.48 | bin77.fa_assembly.RAST.CDS.993_mRNA and bin77.fa_assembly.RAST.CDS.993 | -
ITP:cytidine 5'-phosphotransferase | ITP + Cytidine <-> CMP + H+ + IDP | cytosol | 2.7.1.48 | bin77.fa_assembly.RAST.CDS.993_mRNA and bin77.fa_assembly.RAST.CDS.993 | -
dUTP:cytidine 5'-phosphotransferase | dUTP + Cytidine <-> CMP + H+ + dUDP | cytosol | 2.7.1.48 | (bin77.fa_assembly.RAST.CDS.993_mRNA and bin77.fa_assembly.RAST.CDS.993) or (bin77.fa_assembly.RAST.CDS.1480 and bin77.fa_assembly.RAST.CDS.1480_mRNA) | -
ATP:dUMP phosphotransferase | ATP + H+ + dUMP <-> ADP + dUDP | cytosol | 2.7.4.9, 2.7.4.4 | bin77.fa_assembly.RAST.CDS.19 and bin77.fa_assembly.RAST.CDS.19_mRNA | -
dGTP:cytidine 5'-phosphotransferase | dGTP + Cytidine <-> CMP + H+ + dGDP | cytosol | 2.7.1.48 | (bin77.fa_assembly.RAST.CDS.993_mRNA and bin77.fa_assembly.RAST.CDS.993) or (bin77.fa_assembly.RAST.CDS.1480 and bin77.fa_assembly.RAST.CDS.1480_mRNA) | -
dATP:cytidine 5'-phosphotransferase | dATP + Cytidine <-> CMP + H+ + dADP | cytosol | 2.7.1.48 | (bin77.fa_assembly.RAST.CDS.993_mRNA and bin77.fa_assembly.RAST.CDS.993) or (bin77.fa_assembly.RAST.CDS.1480 and bin77.fa_assembly.RAST.CDS.1480_mRNA) | -
NADPH:oxidized-thioredoxin oxidoreductase | NADPH + H+ + trdox <-> NADP + trdrd | cytosol | 1.6.4.5, 1.8.1.9 | bin77.fa_assembly.RAST.CDS.1528 and bin77.fa_assembly.RAST.CDS.1528_mRNA and bin77.fa_assembly.RAST.CDS.1412_mRNA and bin77.fa_assembly.RAST.CDS.1412 | -
dCMP aminohydrolase | H2O + H+ + dCMP -> NH3 + dUMP | cytosol | 3.5.4.12 | bin77.fa_assembly.RAST.CDS.1153_mRNA and bin77.fa_assembly.RAST.CDS.1153 | -
5,10-Methylenetetrahydrofolate:dUMP C-methyltransferase | 5-10-Methylenetetrahydrofolate + dUMP -> dTMP + Dihydrofolate | cytosol | 2.1.1.45 | bin77.fa_assembly.RAST.CDS.557 and bin77.fa_assembly.RAST.CDS.557_mRNA | -
ATP:dTMP phosphotransferase | ATP + H+ + dTMP <-> ADP + dTDP | cytosol | 2.7.4.13, 2.7.4.9, 2.7.4.12 | bin77.fa_assembly.RAST.CDS.19 and bin77.fa_assembly.RAST.CDS.19_mRNA | -
ATP:dTDP phosphotransferase | ATP + dTDP -> ADP + TTP | cytosol | 2.7.4.6 | - | -
dTTP:uridine 5'-phosphotransferase | Uridine + TTP -> H+ + UMP + dTDP | cytosol | 2.7.1.48 | (bin77.fa_assembly.RAST.CDS.993_mRNA and bin77.fa_assembly.RAST.CDS.993) or (bin77.fa_assembly.RAST.CDS.1480 and bin77.fa_assembly.RAST.CDS.1480_mRNA) | -
dTTP:cytidine 5'-phosphotransferase | TTP + Cytidine -> CMP + H+ + dTDP | cytosol | 2.7.1.48 | (bin77.fa_assembly.RAST.CDS.993_mRNA and bin77.fa_assembly.RAST.CDS.993) or (bin77.fa_assembly.RAST.CDS.1480 and bin77.fa_assembly.RAST.CDS.1480_mRNA) | -
GTP:cytidine 5'-phosphotransferase | GTP + Cytidine -> GDP + CMP + H+ | cytosol | 2.7.1.-, 2.7.1.48 | bin77.fa_assembly.RAST.CDS.993_mRNA and bin77.fa_assembly.RAST.CDS.993 | -
2',3'-Cyclic CMP 3'-nucleotidohydrolase | H2O + 2',3'-Cyclic CMP -> H+ + 3'-CMP | cytosol | 3.1.4.16 | bin77.fa_assembly.RAST.CDS.1535 and bin77.fa_assembly.RAST.CDS.1535_mRNA | -
thymidine:phosphate deoxy-alpha-D-ribosyltransferase | Phosphate + Thymidine <-> Thymine + deoxyribose-1-phosphate | cytosol | 2.4.2.4, 2.4.2.2 | bin77.fa_assembly.RAST.CDS.2116 and bin77.fa_assembly.RAST.CDS.2116_mRNA | -
deoxyuridine:orthophosphate 2-deoxy-D-ribosyltransferase | Phosphate + Deoxyuridine <-> Uracil + deoxyribose-1-phosphate | cytosol | 2.4.2.23, 2.4.2.4, 2.4.2.3, 2.4.2.1 | (bin77.fa_assembly.RAST.CDS.1432_mRNA and bin77.fa_assembly.RAST.CDS.1521_mRNA and bin77.fa_assembly.RAST.CDS.1432 and bin77.fa_assembly.RAST.CDS.1521) or (bin77.fa_assembly.RAST.CDS.2116 and bin77.fa_assembly.RAST.CDS.2116_mRNA) | -
uracil hydro-lyase (adding D-ribose 5-phosphate;pseudouridine-5'-phosphate-forming) | Uracil + ribose-5-phosphate -> H2O + Pseudouridine 5'-phosphate | cytosol | 4.2.1.70, 3.2.-.- | (bin77.fa_assembly.RAST.CDS.688_mRNA and bin77.fa_assembly.RAST.CDS.688) or (bin77.fa_assembly.RAST.CDS.1660_mRNA and bin77.fa_assembly.RAST.CDS.1660) | -
UMP:diphosphate phospho-alpha-D-ribosyltransferase | Uracil + PRPP -> PPi + H+ + UMP | cytosol | 2.4.2.9 | bin77.fa_assembly.RAST.CDS.2086_mRNA and bin77.fa_assembly.RAST.CDS.2086 | -
Uridine:phosphate alpha-D-ribosyltransferase | Phosphate + Uridine <-> Uracil + Ribose 1-phosphate | cytosol | 2.4.2.3, 2.4.2.2 | (bin77.fa_assembly.RAST.CDS.2116 and bin77.fa_assembly.RAST.CDS.2116_mRNA) or (bin77.fa_assembly.RAST.CDS.229 and bin77.fa_assembly.RAST.CDS.229_mRNA) | -
Cytidine:orthophosphate alpha-D-ribosyltransferase | Phosphate + Cytidine <-> Cytosine + Ribose 1-phosphate | cytosol | 2.4.2.2 | bin77.fa_assembly.RAST.CDS.2116 and bin77.fa_assembly.RAST.CDS.2116_mRNA | -
2',3'-Cyclic UMP 3'-nucleotidohydrolase | H2O + 2',3'-Cyclic UMP -> H+ + 3'-UMP | cytosol | 3.1.4.16 | bin77.fa_assembly.RAST.CDS.1535 and bin77.fa_assembly.RAST.CDS.1535_mRNA | -
ATP:cytidine 5'-phosphotransferase | ATP + Cytidine -> ADP + CMP + H+ | cytosol | 2.7.1.-, 2.7.1.213, 2.7.1.48 | bin77.fa_assembly.RAST.CDS.993_mRNA and bin77.fa_assembly.RAST.CDS.993 | -
ATP:thymidine 5'-phosphotransferase | ATP + Thymidine -> ADP + H+ + dTMP | cytosol | 2.7.1.21 | bin77.fa_assembly.RAST.CDS.1519_mRNA and bin77.fa_assembly.RAST.CDS.1519 | -
Deoxycytidine aminohydrolase | H2O + H+ + Deoxycytidine -> NH3 + Deoxyuridine | cytosol | 3.5.4.14, 3.5.4.5 | bin77.fa_assembly.RAST.CDS.945 and bin77.fa_assembly.RAST.CDS.945_mRNA | -
ATP:deoxyuridine 5'-phosphotransferase | ATP + Deoxyuridine -> ADP + H+ + dUMP | cytosol | 2.7.1.21 | bin77.fa_assembly.RAST.CDS.1519_mRNA and bin77.fa_assembly.RAST.CDS.1519 | -
Cytidine aminohydrolase | H2O + H+ + Cytidine -> NH3 + Uridine | cytosol | 3.5.4.5 | bin77.fa_assembly.RAST.CDS.945 and bin77.fa_assembly.RAST.CDS.945_mRNA | -
UTP:uridine 5'-phosphotransferase | UTP + Uridine -> UDP + H+ + UMP | cytosol | 2.7.1.48 | (bin77.fa_assembly.RAST.CDS.993_mRNA and bin77.fa_assembly.RAST.CDS.993) or (bin77.fa_assembly.RAST.CDS.1480 and bin77.fa_assembly.RAST.CDS.1480_mRNA) | -
GTP:uridine 5'-phosphotransferase | GTP + Uridine -> GDP + H+ + UMP | cytosol | 2.7.1.48 | bin77.fa_assembly.RAST.CDS.993_mRNA and bin77.fa_assembly.RAST.CDS.993 | -
ATP:uridine 5'-phosphotransferase | ATP + Uridine -> ADP + H+ + UMP | cytosol | 2.7.1.48 | bin77.fa_assembly.RAST.CDS.993_mRNA and bin77.fa_assembly.RAST.CDS.993 | -
dUTP nucleotidohydrolase | H2O + dUTP -> PPi + 2 H+ + dUMP | cytosol | 3.6.1.23, 3.6.1.19 | bin77.fa_assembly.RAST.CDS.178_mRNA and bin77.fa_assembly.RAST.CDS.178 and bin77.fa_assembly.RAST.CDS.890_mRNA and bin77.fa_assembly.RAST.CDS.890 | -
Carbamoyl-phosphate:L-aspartate carbamoyltransferase | L-Aspartate + Carbamoylphosphate -> Phosphate + H+ + N-Carbamoyl-L-aspartate | cytosol | 2.1.3.2 | - | -
(S)-Dihydroorotate amidohydrolase | N-Carbamoyl-L-aspartate + H+ -> S-Dihydroorotate + H2O | cytosol | 3.5.2.3 | - | -
(S)-dihydroorotate:NAD+ oxidoreductase | NAD + S-Dihydroorotate -> NADH + H+ + Orotate | cytosol | 1.3.1.14, 1.3.3.2 | - | -
Orotidine-5'-phosphate:diphosphate phospho-alpha-D-ribosyl-transferase | Orotate + PRPP -> PPi + H+ + Orotidylic acid | cytosol | 2.4.2.10 | - | -
orotidine-5'-phosphate carboxy-lyase (UMP-forming) | Orotidylic acid + H+ -> CO2 + UMP | cytosol | 4.1.1.23 | - | -
ATP:UDP phosphotransferase | ATP + UDP -> ADP + UTP | cytosol | 2.7.4.6 | - | -
UTP:L-glutamine amido-ligase (ADP-forming) | H2O + ATP + L-Glutamine + UTP -> ADP + Phosphate + L-Glutamate + CTP + 2 H+ | cytosol | 6.3.4.2 | bin77.fa_assembly.RAST.CDS.1212 and bin77.fa_assembly.RAST.CDS.1212_mRNA | -
UTP:ammonia ligase(ADP-forming) | ATP + NH3 + UTP -> ADP + Phosphate + CTP + 2 H+ | cytosol | 6.3.4.2 | bin77.fa_assembly.RAST.CDS.1212 and bin77.fa_assembly.RAST.CDS.1212_mRNA | -
UTP:cytidine 5'-phosphotransferase | UTP + Cytidine -> UDP + CMP + H+ | cytosol | 2.7.1.48 | bin77.fa_assembly.RAST.CDS.993_mRNA and bin77.fa_assembly.RAST.CDS.993 | -

Subsystem: Pyrimidine metabolism